# De Novo Triacylglycerol Biosynthesis TG(18:1(9Z)/22:6(4Z,7Z,10Z,13Z,16Z,19Z)/24:0) (SMP0066621, PW067631)

Organism: Mus musculus
Category: Metabolite Pathway / Metabolic

## Reactions
1. NADH + Dihydroxyacetone phosphate + Hydrogen Ion => NAD + Glycerol 3-phosphate; enzyme: Glycerol-3-phosphate dehydrogenase [NAD(+)], cytoplasmic (Gpd1)
2. Oleoyl-CoA + Glycerol 3-phosphate => Coenzyme A + LPA(18:1(9Z)/0:0); enzyme: Glycerol-3-phosphate acyltransferase 1, mitochondrial (Gpam)
3. Transport: LPA(18:1(9Z)/0:0) [Mitochondrial Outer Membrane] => LPA(18:1(9Z)/0:0) [Endoplasmic Reticulum Membrane]
4. Docosahexaenoyl-CoA + LPA(18:1(9Z)/0:0) => Coenzyme A + PA(18:1(9Z)/22:6(4Z,7Z,10Z,13Z,16Z,19Z)); enzyme: 1-acyl-sn-glycerol-3-phosphate acyltransferase beta (Agpat2)
5. Water + PA(18:1(9Z)/22:6(4Z,7Z,10Z,13Z,16Z,19Z)) => DG(18:1(9Z)/22:6(4Z,7Z,10Z,13Z,16Z,19Z)/0:0) + Phosphate; enzyme: Phosphatidate phosphatase LPIN1 (Lpin1)
6. DG(18:1(9Z)/22:6(4Z,7Z,10Z,13Z,16Z,19Z)/0:0) + Tetracosanoyl-CoA => Coenzyme A + TG(18:1(9Z)/22:6(4Z,7Z,10Z,13Z,16Z,19Z)/24:0); enzyme: Diacylglycerol O-acyltransferase 1 (Dgat1)

## Linked pathways
Glycolysis via Dihydroxyacetone phosphate

## Proteins
Diacylglycerol O-acyltransferase 1 (Dgat1, Q9Z2A7); Glycerol-3-phosphate acyltransferase 1, mitochondrial (Gpam, Q61586); Phosphatidate phosphatase LPIN1 (Lpin1, Q91ZP3); 1-acyl-sn-glycerol-3-phosphate acyltransferase beta (Agpat2, Q8K3K7); Glycerol-3-phosphate dehydrogenase [NAD(+)], cytoplasmic (Gpd1, P13707)

## Metabolites
Coenzyme A; DG(18:1(9Z)/22:6(4Z,7Z,10Z,13Z,16Z,19Z)/0:0); Dihydroxyacetone phosphate; Docosahexaenoyl-CoA; Glycerol 3-phosphate; Hydrogen Ion; LPA(18:1(9Z)/0:0); NAD; NADH; Oleoyl-CoA; PA(18:1(9Z)/22:6(4Z,7Z,10Z,13Z,16Z,19Z)); Phosphate; TG(18:1(9Z)/22:6(4Z,7Z,10Z,13Z,16Z,19Z)/24:0); Tetracosanoyl-CoA; Water

## Description
A triglyceride (TG, triacylglycerol, TAG, or triacylglyceride) is an ester derived from glycerol and three fatty acids. Triglycerides are the main constituents of body fat in humans and other animals, as well as vegetable fat. They are also present in the blood to enable the bidirectional transference of adipose fat and blood glucose from the liver, and are a major component of human skin oils (Wikipedia). De novo biosynthesis of triglycerides is also known as the phosphatidic acid pathway, and it is mainly associated with the liver and adipose tissue. All membrane-localized enzymes are coloured dark green in the image. First, dihydroxyacetone phosphate (or glycerone phosphate) from glycolysis is used by the cytosolic enzyme glycerol-3-phosphate dehydrogenase [NAD(+)] to synthesize sn-glycerol 3-phosphate. Second, the mitochondrial outer membrane enzyme glycerol-3-phosphate acyltransferase esterifies an acyl-group to the sn-1 position of sn-glycerol 3-phosphate to form 1-acyl-sn-glycerol 3-phosphate (lysophosphatidic acid or LPA). The next three steps are localized to the endoplasmic reticulum membrane. The enzyme 1-acyl-sn-glycerol-3-phosphate acyltransferase converts LPA into phosphatidic acid (1,2-diacyl-sn-glycerol 3-phosphate) by esterifying an acyl-group to the sn-2 position of the glycerol backbone. Next, magnesium-dependent phosphatidate phosphatase catalyzes the conversion of phosphatidic acid into diacylglycerol. Last, the enzyme diacylglycerol O-acyltransferase synthesizes triacylglycerol from diacylglycerol and a fatty acyl-CoA.

## References
PMID 8944226, PMID 3027100, PMID 3755721, PMID 3015943, PMID 11792863, PMID 11138012, PMID 16141072